One subsystem of modelSbo (franciscozorrilla/Chalmers-iGEM2018), a genome-scale metabolic model of an organism or community that the file does not name: 18 reactions and 12 genes.

- acetaldehyde + H2O + NADP(+) => acetate + 2 H+ + NADPH in the cytoplasm. aldehyde dehydrogenase (acetaldehyde, NADP) (EC 1.2.1.4), encoded by KQC40567.1 or KQC40810.1 or KQC41919.1 or KQC41920.1 or KQC44387.1. Included by getModelFromHomology
- acetaldehyde + H2O + NAD => acetate + 2 H+ + NADH in the mitochondrion. aldehyde dehydrogenase (acetylaldehyde, NAD) (EC 1.2.1.5), encoded by KQC40567.1 or KQC40810.1 or KQC41919.1 or KQC41920.1 or KQC44387.1. Included by getModelFromHomology
- acetaldehyde + H2O + NADP(+) => acetate + 2 H+ + NADPH in the mitochondrion. aldehyde dehydrogenase (acetylaldehyde, NADP) (EC 1.2.1.5), encoded by KQC40567.1 or KQC40810.1 or KQC41919.1 or KQC41920.1 or KQC44387.1. Included by getModelFromHomology
- H2O + indol-3-ylacetaldehyde + NAD => 2 H+ + indole-3-acetate + NADH in the mitochondrion. aldehyde dehydrogenase (indole-3-acetaldehyde, NAD) (EC 1.2.1.5), encoded by KQC40567.1 or KQC40810.1 or KQC41919.1 or KQC41920.1 or KQC44387.1. Included by getModelFromHomology
- H2O + indol-3-ylacetaldehyde + NADP(+) => 2 H+ + indole-3-acetate + NADPH in the cytoplasm. aldehyde dehydrogenase (indole-3-acetaldehyde, NADP) (EC 1.2.1.4), encoded by KQC40567.1 or KQC40810.1 or KQC41919.1 or KQC41920.1 or KQC44387.1. Included by getModelFromHomology
- H2O + indol-3-ylacetaldehyde + NADP(+) => 2 H+ + indole-3-acetate + NADPH in the mitochondrion. aldehyde dehydrogenase (indole-3-acetaldehyde, NADP) (EC 1.2.1.5), encoded by KQC40567.1 or KQC40810.1 or KQC41919.1 or KQC41920.1 or KQC44387.1. Included by getModelFromHomology
- H2O + NAD + phenylacetaldehyde => 2 H+ + NADH + phenylacetic acid in the cytoplasm. aldehyde dehydrogenase (phenylacetaldehyde, NAD) (EC 1.2.1.3), encoded by KQC40567.1 or KQC40810.1 or KQC41919.1 or KQC41920.1 or KQC44387.1. Included by getModelFromHomology
- 4-aminobutanal + H2O + NAD => gamma-aminobutyrate + 2 H+ + NADH in the mitochondrion. Aminobutyraldehyde dehydrogenase (EC 1.2.1.5), encoded by KQC40567.1 or KQC40810.1 or KQC41919.1 or KQC41920.1 or KQC44387.1. Included by getModelFromHomology
- H2O + N(1)-acetylspermine + oxygen => 3-aminopropanal + hydrogen peroxide + N(1)-acetylspermidine in the cytoplasm. poylamine oxidase (EC 1.5.3.17), encoded by KQC41785.1. Included by getModelFromHomology
- 3-aminopropanal + H2O + NAD => beta-alanine + 2 H+ + NADH in the cytoplasm. aldehyde dehydrogenase (3-aminopropanal, NAD) (EC 1.2.1.3), encoded by KQC40567.1 or KQC40810.1 or KQC41864.1 or KQC41919.1 or KQC41920.1 or KQC44387.1. Included by getModelFromHomology
- (R)-pantoate + ATP + beta-alanine => (R)-pantothenate + AMP + diphosphate + H+ in the cytoplasm. pantothenate synthase (EC 6.3.2.1), encoded by KQC43340.1. Included by getModelFromHomology
- H2O + N(1)-acetylspermidine + oxygen => 3-aminopropanal + hydrogen peroxide + N-acetylputrescine in the cytoplasm. polyamine oxidase (EC 1.5.3.17), encoded by KQC41785.1. Included by getModelFromHomology
- putrescine + S-adenosylmethioninamine => 5'-S-methyl-5'-thioadenosine + H+ + spermidine in the cytoplasm. spermidine synthase (EC 2.5.1.16), encoded by KQC40678.1 or KQC42265.1. Included by getModelFromHomology
- S-adenosylmethioninamine + spermidine => 5'-S-methyl-5'-thioadenosine + H+ + spermine in the cytoplasm. spermine synthase (EC 2.5.1.22), encoded by KQC40678.1 or KQC42265.1. Included by getModelFromHomology
- H2O + oxygen + spermine => 3-aminopropanal + hydrogen peroxide + spermidine in the cytoplasm. poylamine oxidase (EC 1.5.3.17), encoded by KQC41785.1. Included by getModelFromHomology
- acetaldehyde + H2O + NAD => acetate + H+ + NADH in the cytoplasm. acetaldehyde dehydrogenase (EC 1.2.1.3), encoded by KQC40567.1 or KQC40810.1 or KQC41864.1 or KQC41919.1 or KQC41920.1 or KQC44387.1. Included by getModelFromHomology
- 2-oxoglutarate + gamma-aminobutyrate => L-glutamate + succinic semialdehyde in the cytoplasm. 4-aminobutyrate transaminase (EC 2.6.1.19), encoded by KQC43862.1. Included by getModelFromHomology
- H+ + L-glutamate => CO2 + gamma-aminobutyrate in the cytoplasm. glutamate decarboxylase (EC 4.1.1.15), encoded by KQC41998.1. Included by getModelFromHomology

Genes: KQC43862.1, KQC40567.1, KQC40810.1, KQC41864.1, KQC41919.1, KQC41920.1, KQC44387.1, KQC41998.1, KQC43340.1, KQC41785.1, KQC40678.1, KQC42265.1

Subsystem: beta-Alanine metabolism